Cell Envelope Biosynthesis in an organism or community that the file does not name
Subsystem of SRR9220115.asm1 (Gibbons-Lab/2021_microbiome_course_data), a genome-scale metabolic model of an organism or community that the file does not name. It holds 53 reactions and 40 genes.
The model file names no subsystems; reactions are grouped by the subsystem or pathway that their identifiers have in BiGG, VMH, KEGG or MetaCyc, so a group may be only a fragment of its pathway.

1. 3-hydroxyacyl-[acyl-carrier-protein] dehydratase (n-C8:0), EC 2.3.1.-, 2.3.1.85, 2.3.1.86, 4.2.1.58, 4.2.1.59, 4.2.1.61
   (R)-3-Hydroxyoctanoyl-[acyl-carrier protein] -> H2O + Trans-Oct-2-enoyl-[acyl-carrier protein]  (cytosol)
   Genes: k141_229_171 or k141_29_46
   KEGG R04537; MetaNetX MNXR94888

2. Enoyl-[acyl-carrier-protein] reductase (NADH) (n-C8:0), EC 2.3.1.-
   H+ + NADH + Trans-Oct-2-enoyl-[acyl-carrier protein] -> NAD+ + Octanoyl-ACP (n-C8:0ACP)  (cytosol)
   Genes: k141_283_35
   MetaNetX MNXR97867

3. Fatty-acyl-ACP hydrolase, EC 3.1.2.21
   H2O + Octanoyl-ACP (n-C8:0ACP) -> Acyl carrier protein + H+ + Octanoate (n-C8:0)  (cytosol)
   Genes: k141_240_11
   MetaNetX MNXR99125

4. Acyl-[acyl-carrier-protein] synthetase  (n-C14:1), EC 6.2.1.20
   Acyl carrier protein + ATP + Tetradecenoate (n-C14:1) -> AMP + Diphosphate + Cis-tetradec-7-enoyl-[acyl-carrier protein] (n-C14:1)  (cytosol)
   Genes: k141_261_37 or (k141_229_50 and k141_261_37)
   MetaNetX MNXR95141

5. Fatty-acyl-ACP hydrolase, EC 3.1.2.14
   H2O + Cis-tetradec-7-enoyl-[acyl-carrier protein] (n-C14:1) -> Acyl carrier protein + H+ + Tetradecenoate (n-C14:1)  (cytosol)
   Genes: k141_16_22 or k141_240_11
   MetaNetX MNXR99093

6. Acyl-[acyl-carrier-protein] synthetase  (n-C16:1)
   Acyl carrier protein + ATP + Hexadecenoate (n-C16:1) -> AMP + Cis-hexadec-9-enoyl-[acyl-carrier protein] (n-C16:1) + Diphosphate  (cytosol)
   Genes: k141_261_37 or (k141_229_50 and k141_261_37)
   MetaNetX MNXR95143

7. Fatty-acyl-ACP hydrolase, EC 3.1.2.14
   H2O + Cis-hexadec-9-enoyl-[acyl-carrier protein] (n-C16:1) -> Acyl carrier protein + H+ + Hexadecenoate (n-C16:1)  (cytosol)
   Genes: k141_16_22 or k141_240_11
   MetaNetX MNXR99103

8. Acyl-[acyl-carrier-protein] synthetase  (n-C12:0), EC 6.2.1.
   Acyl carrier protein + ATP + Dodecanoate (n-C12:0) -> AMP + Dodecanoyl-ACP (n-C12:0ACP) + Diphosphate  (cytosol)
   Genes: k141_261_37 or (k141_229_50 and k141_261_37)
   MetaNetX MNXR95146

9. Fatty-acyl-ACP hydrolase, EC 3.1.2.21
   Dodecanoyl-ACP (n-C12:0ACP) + H2O -> Acyl carrier protein + Dodecanoate (n-C12:0) + H+  (cytosol)
   Genes: k141_16_22 or k141_240_11
   MetaNetX MNXR99087

10. Acyl-[acyl-carrier-protein] synthetase  (n-C8:0), EC 6.2.1.
   Acyl carrier protein + ATP + Octanoate (n-C8:0) -> AMP + Octanoyl-ACP (n-C8:0ACP) + Diphosphate  (cytosol)
   Genes: k141_261_37 or (k141_229_50 and k141_261_37)
   MetaNetX MNXR95148

11. Enoyl-[acyl-carrier-protein] reductase (NADPH) (n-C8:0), EC 2.3.1.86
   H+ + NADPH + Trans-Oct-2-enoyl-[acyl-carrier protein] -> NADP+ + Octanoyl-ACP (n-C8:0ACP)  (cytosol)
   Genes: k141_283_35
   MetaNetX MNXR97868

12. D-alanine-D-alanine ligase (reversible), EC 6.3.2.4
   2 D-Alanine + ATP <-> ADP + D-Alanyl-D-alanine + H+ + Phosphate  (cytosol)
   Genes: k141_239_33 or k141_300_20
   Rhea 11224, 11225; KEGG R01150; MetaNetX MNXR95678

13. UDP-N-acetylmuramoyl-L-alanyl-D-glutamyl-meso-2,6-diaminopimeloyl-D-alanyl-D-alanine synthetase, EC 6.3.2.10
   D-Alanyl-D-alanine + ATP + UDP-N-acetylmuramoyl-L-alanyl-D-gamma-glutamyl-meso-2,6-diaminopimelate -> ADP + H+ + Phosphate + UDP-N-acetylmuramoyl-L-alanyl-D-glutamyl-meso-2,6-diaminopimeloyl-D-alanyl-D-alanine  (cytosol)
   Genes: k141_300_26
   MetaNetX MNXR105094

14. Phospho-N-acetylmuramoyl-pentapeptide-transferase (meso-2,6-diaminopimelate), EC 2.7.8.13
   Undecaprenyl phosphate + UDP-N-acetylmuramoyl-L-alanyl-D-glutamyl-meso-2,6-diaminopimeloyl-D-alanyl-D-alanine -> Undecaprenyl-diphospho-N-acetylmuramoyl-L-alanyl-D-glutamyl-meso-2,6-diaminopimeloyl-D-alanyl-D-alanine + UMP  (cytosol)
   Genes: k141_300_25
   MetaNetX MNXR102373

15. UDP-N-acetylglucosamine-N-acetylmuramyl-(pentapeptide)pyrophosphoryl-undecaprenol N-acetylglucosamine transferase, EC 2.4.1.227
   UDP-N-acetyl-D-glucosamine + Undecaprenyl-diphospho-N-acetylmuramoyl-L-alanyl-D-glutamyl-meso-2,6-diaminopimeloyl-D-alanyl-D-alanine -> H+ + Undecaprenyl-diphospho-N-acetylmuramoyl-(N-acetylglucosamine)-L-ala-D-glu-meso-2,6-diaminopimeloyl-D-ala-D-ala + UDP  (cytosol)
   Genes: k141_300_22
   Rhea 31227, 31228; KEGG R05032, R06174; MetaNetX MNXR139325

16. Ethanolamine ammonia-lyase, EC 4.3.1.7
   Ethanolamine -> Acetaldehyde + Ammonium  (cytosol)
   Genes: k141_272_38 or (k141_272_37 and k141_272_38)
   Rhea 15313, 15314; KEGG R00749; MetaNetX MNXR97968

17. Fatty-acid-CoA ligase (decanoate transport via vectoral Co-A coupling)
   ATP [cytosol] + CoA [cytosol] + Decanoate (n-C10:0) [periplasm] + H+ [periplasm] -> AMP [cytosol] + Decanoyl-CoA (n-C10:0CoA) [cytosol] + H+ [cytosol] + Diphosphate [cytosol]
   Genes: k141_63_113 or k141_63_7 or k141_79_76
   MetaNetX MNXR99142

18. Fatty-acid-CoA thioesterase (decanoate), EC 3.1.2.2
   Decanoyl-CoA (n-C10:0CoA) + H2O -> CoA + Decanoate (n-C10:0) + H+  (cytosol)
   Genes: k141_249_9
   MetaNetX MNXR99127

19. Fatty-acid-CoA ligase (dodecanoate transport via vectoral Co-A coupling)
   ATP [cytosol] + CoA [cytosol] + Dodecanoate (n-C12:0) [periplasm] + H+ [periplasm] -> AMP [cytosol] + Dodecanoyl-CoA (n-C12:0CoA) [cytosol] + H+ [cytosol] + Diphosphate [cytosol]
   Genes: k141_63_113 or k141_63_7 or k141_79_76
   MetaNetX MNXR99144

20. Fatty-acid-CoA thioesterase (dodecanoate), EC 3.1.2.2
   Dodecanoyl-CoA (n-C12:0CoA) + H2O -> CoA + Dodecanoate (n-C12:0) + H+  (cytosol)
   Genes: k141_249_9
   MetaNetX MNXR99128

21. Fatty-acid-CoA ligase (tetradecanoate transport via vectoral Co-A coupling)
   ATP [cytosol] + CoA [cytosol] + H+ [periplasm] + Tetradecanoate (n-C14:0) [periplasm] -> AMP [cytosol] + H+ [cytosol] + Diphosphate [cytosol] + Tetradecanoyl-CoA (n-C14:0CoA) [cytosol]
   Genes: k141_63_113 or k141_63_7 or k141_79_76
   MetaNetX MNXR99147

22. Fatty-acid-CoA thioesterase (tetradecanoate), EC 3.1.2.2
   H2O + Tetradecanoyl-CoA (n-C14:0CoA) -> CoA + H+ + Tetradecanoate (n-C14:0)  (cytosol)
   Genes: k141_249_9
   MetaNetX MNXR99129

23. Fatty-acid-CoA ligase (tetradecenoate transport via vectoral Co-A coupling)
   ATP [cytosol] + CoA [cytosol] + H+ [periplasm] + Tetradecenoate (n-C14:1) [periplasm] -> AMP [cytosol] + H+ [cytosol] + Diphosphate [cytosol] + Tetradecenoyl-CoA (n-C14:1CoA) [cytosol]
   Genes: k141_63_113 or k141_63_7 or k141_79_76
   MetaNetX MNXR99149

24. Fatty-acid-CoA thioesterase (tetradecenoate)
   H2O + Tetradecenoyl-CoA (n-C14:1CoA) -> CoA + H+ + Tetradecenoate (n-C14:1)  (cytosol)
   Genes: k141_249_9
   MetaNetX MNXR99130

25. Fatty-acid-CoA ligase (hexadecanoate transport via vectoral Co-A coupling)
   ATP [cytosol] + CoA [cytosol] + H+ [periplasm] + Hexadecanoate (n-C16:0) [periplasm] -> AMP [cytosol] + H+ [cytosol] + Palmitoyl-CoA (n-C16:0CoA) [cytosol] + Diphosphate [cytosol]
   Genes: k141_63_113 or k141_63_7 or k141_79_76
   Rhea 51716, 51717; MetaNetX MNXR99155

26. Fatty-acid-CoA thioesterase (hexadecanoate), EC 3.1.2.2, 3.1.2.22
   H2O + Palmitoyl-CoA (n-C16:0CoA) -> CoA + H+ + Hexadecanoate (n-C16:0)  (cytosol)
   Genes: k141_249_9
   Rhea 16645, 16646; KEGG R01274; MetaNetX MNXR99131

27. Fatty-acid-CoA ligase (hexadecenoate transport via vectoral Co-A coupling)
   ATP [cytosol] + CoA [cytosol] + H+ [periplasm] + Hexadecenoate (n-C16:1) [periplasm] -> AMP [cytosol] + H+ [cytosol] + Hexadecenoyl-CoA (n-C16:1CoA) [cytosol] + Diphosphate [cytosol]
   Genes: k141_63_113 or k141_63_7 or k141_79_76
   MetaNetX MNXR99158

28. Fatty-acid-CoA thioesterase (hexadecenoate)
   H2O + Hexadecenoyl-CoA (n-C16:1CoA) -> CoA + H+ + Hexadecenoate (n-C16:1)  (cytosol)
   Genes: k141_249_9
   MetaNetX MNXR99132

29. Fatty-acid-CoA ligase (octadecanoate transport via vectoral Co-A coupling)
   ATP [cytosol] + CoA [cytosol] + H+ [periplasm] + Octadecanoate (n-C18:0) [periplasm] -> AMP [cytosol] + H+ [cytosol] + Diphosphate [cytosol] + Stearoyl-CoA (n-C18:0CoA) [cytosol]
   Genes: k141_63_113 or k141_63_7 or k141_79_76
   Rhea 51720, 51721; MetaNetX MNXR99167

30. Fatty-acid-CoA thioesterase (octadecanoate), EC 3.1.2.2
   H2O + Stearoyl-CoA (n-C18:0CoA) -> CoA + H+ + Octadecanoate (n-C18:0)  (cytosol)
   Genes: k141_249_9
   Rhea 30139, 30140; KEGG R08174; MetaNetX MNXR99133

31. Fatty-acid-CoA ligase (octadecenoate transport via vectoral Co-A coupling)
   ATP [cytosol] + CoA [cytosol] + H+ [periplasm] + Octadecenoate (n-C18:1) [periplasm] -> AMP [cytosol] + H+ [cytosol] + Octadecenoyl-CoA (n-C18:1CoA) [cytosol] + Diphosphate [cytosol]
   Genes: k141_63_113 or k141_63_7 or k141_79_76
   MetaNetX MNXR99173

32. Fatty-acid-CoA thioesterase (octadecenoate)
   H2O + Octadecenoyl-CoA (n-C18:1CoA) -> CoA + H+ + Octadecenoate (n-C18:1)  (cytosol)
   Genes: k141_249_9
   MetaNetX MNXR99134

33. Fatty-acid-CoA ligase (hexanoate transport via vectoral Co-A coupling)
   ATP [cytosol] + CoA [cytosol] + H+ [periplasm] + Hexanoate (n-C6:0) [periplasm] -> AMP [cytosol] + H+ [cytosol] + Hexanoyl-CoA (n-C6:0CoA) [cytosol] + Diphosphate [cytosol]
   Genes: k141_63_113 or k141_63_7 or k141_79_76
   MetaNetX MNXR99204

34. Fatty-acid-CoA thioesterase (hexanoate)
   H2O + Hexanoyl-CoA (n-C6:0CoA) -> CoA + H+ + Hexanoate (n-C6:0)  (cytosol)
   Genes: k141_249_9
   MetaNetX MNXR99139

35. Fatty-acid-CoA ligase (octanoate transport via vectoral Co-A coupling)
   ATP [cytosol] + CoA [cytosol] + H+ [periplasm] + Octanoate (n-C8:0) [periplasm] -> AMP [cytosol] + H+ [cytosol] + Octanoyl-CoA (n-C8:0CoA) [cytosol] + Diphosphate [cytosol]
   Genes: k141_63_113 or k141_63_7 or k141_79_76
   Rhea 51824, 51825; MetaNetX MNXR99206

36. Fatty-acid-CoA thioesterase (octanoate)
   H2O + Octanoyl-CoA (n-C8:0CoA) -> CoA + H+ + Octanoate (n-C8:0)  (cytosol)
   Genes: k141_249_9
   Rhea 30143, 30144; MetaNetX MNXR99140

37. Glucosamine-1-phosphate N-acetyltransferase, EC 2.3.1.157, 2.3.1.4
   Acetyl-CoA + D-Glucosamine 1-phosphate -> N-Acetyl-D-glucosamine 1-phosphate + CoA + H+  (cytosol)
   Genes: k141_24_17
   MetaNetX MNXR99841

38. UDP-N-acetylglucosamine diphosphorylase, EC 2.7.7.23
   N-Acetyl-D-glucosamine 1-phosphate + H+ + UTP -> Diphosphate + UDP-N-acetyl-D-glucosamine  (cytosol)
   Genes: k141_24_17
   MetaNetX MNXR105033

39. UDP-N-acetylglucosamine 1-carboxyvinyltransferase, EC 2.5.1.7
   Phosphoenolpyruvate + UDP-N-acetyl-D-glucosamine -> Phosphate + UDP-N-acetyl-3-O-(1-carboxyvinyl)-D-glucosamine  (cytosol)
   Genes: k141_81_34
   Rhea 18681, 18682; KEGG R00660; MetaNetX MNXR105032

40. UDP-N-acetylenolpyruvoylglucosamine reductase, EC 1.3.1.98
   H+ + NADPH + UDP-N-acetyl-3-O-(1-carboxyvinyl)-D-glucosamine -> NADP+ + UDP-N-acetylmuramate  (cytosol)
   Genes: k141_149_1 or k141_60_45
   Rhea 12248, 12249; KEGG R03192; MetaNetX MNXR141027

41. UDP-N-acetylmuramoyl-L-alanine synthetase, EC 6.3.2.8
   L-Alanine + ATP + UDP-N-acetylmuramate -> ADP + H+ + Phosphate + UDP-N-acetylmuramoyl-L-alanine  (cytosol)
   Genes: k141_213_19 or k141_300_21
   Rhea 23372, 23373; KEGG R03193; MetaNetX MNXR141024

42. UDP-N-acetylmuramoyl-L-alanyl-D-glutamate synthetase, EC 6.3.2.9
   ATP + D-Glutamate + UDP-N-acetylmuramoyl-L-alanine -> ADP + H+ + Phosphate + UDP-N-acetylmuramoyl-L-alanyl-D-glutamate  (cytosol)
   Genes: k141_300_24
   Rhea 16429, 16430; KEGG R02783; MetaNetX MNXR105038

43. UDP-N-acetylmuramoyl-L-alanyl-D-glutamyl-meso-2,6-diaminopimelate synthetase, EC 6.3.2.13
   Meso-2,6-Diaminoheptanedioate + ATP + UDP-N-acetylmuramoyl-L-alanyl-D-glutamate -> ADP + H+ + Phosphate + UDP-N-acetylmuramoyl-L-alanyl-D-gamma-glutamyl-meso-2,6-diaminopimelate  (cytosol)
   Genes: k141_300_27
   MetaNetX MNXR105013

44. UTP-glucose-1-phosphate uridylyltransferase (irreversible), EC 2.7.7.64, 2.7.7.9
   D-Glucose 1-phosphate + H+ + UTP -> Diphosphate + UDPglucose  (cytosol)
   Genes: k141_196_54 or k141_77_3 or (k141_196_51 and k141_77_3)
   Rhea 19889, 19890; KEGG R00289; MetaNetX MNXR143121

45. Glutamine-fructose-6-phosphate transaminase, EC 2.6.1.16
   D-Fructose 6-phosphate + L-Glutamine -> D-Glucosamine 6-phosphate + L-Glutamate  (cytosol)
   Genes: k141_24_18
   MetaNetX MNXR100107

46. Phosphoglucosamine mutase, EC 5.4.2.10
   D-Glucosamine 1-phosphate <-> D-Glucosamine 6-phosphate  (cytosol)
   Genes: k141_81_47
   Rhea 23424, 23425; KEGG R02060; MetaNetX MNXR102526

47. Glutamate racemase, EC 5.1.1.3
   D-Glutamate <-> L-Glutamate  (cytosol)
   Genes: k141_101_74
   Rhea 12813, 12814; KEGG R00260; MetaNetX MNXR100288

48. Myo-inositol 1-phosphatase, EC 3.1.3.25
   H2O + 1D-myo-Inositol 1-phosphate -> Myo-Inositol + Phosphate  (cytosol)
   Genes: k141_23_18 or k141_269_12
   Rhea 27670, 27671; KEGG R01185; MetaNetX MNXR101570

49. Undecaprenyl-diphosphatase
   H2O + Undecaprenyl diphosphate -> H+ + Phosphate + Undecaprenyl phosphate  (cytosol)
   Genes: k141_191_36 or k141_283_24 or k141_68_22
   Rhea 17069, 17070; MetaNetX MNXR105042

50. Undecaprenyl-diphosphatase (periplasm)
   H2O + Undecaprenyl diphosphate -> H+ + Phosphate + Undecaprenyl phosphate  (extracellular space)
   Genes: k141_68_22
   Rhea 17069, 17070; MetaNetX MNXR105042

51. GDP-mannose mannosyl hydrolase
   GDP-D-mannose + H2O -> GDP + H+ + D-Mannose  (cytosol)
   Genes: k141_196_42
   Rhea 28102, 28103; MetaNetX MNXR100091

52. GDP-mannose phyrophosphatase, EC 3.6.1.-, 3.6.1.21
   GDP-D-mannose + H2O -> GMP + 2 H+ + D-Mannose 1-phosphate  (cytosol)
   Genes: k141_96_8
   Rhea 27978, 27979; KEGG R00881; MetaNetX MNXR100092

53. Mannose-1-phosphate guanylyltransferase (GDP), EC 2.7.7.22
   GDP + H+ + D-Mannose 1-phosphate -> GDP-D-mannose + Phosphate  (cytosol)
   Genes: k141_196_44 or k141_196_54
   Rhea 12905, 12906; KEGG R00883; MetaNetX MNXR101376

Genes: k141_229_171, k141_29_46, k141_261_37, k141_229_50, k141_239_33, k141_300_20, k141_283_35, k141_272_38, k141_272_37, k141_16_22, k141_240_11, k141_249_9, k141_63_113, k141_63_7, k141_79_76, k141_24_17, k141_196_54, k141_77_3, k141_196_51, k141_196_42, k141_96_8, k141_24_18, k141_101_74, k141_196_44, k141_23_18, k141_269_12, k141_300_25, k141_81_47, k141_300_27, k141_81_34, k141_300_22, k141_300_24, k141_213_19, k141_300_21, k141_149_1, k141_60_45, k141_191_36, k141_283_24, k141_68_22, k141_300_26